1262880.0 (lanl/friendlyNets): Exchange and demand reactions
Organism: Eubacterium sp. CAG:156
68 reactions.

Boundary reactions, extracellular space, both ways: Galactose; L-methionine R-oxide; Pb; Salicin; L-Proline; Na+; Cd2+; GLUM; D-Fructose; L-Glutamate; H+; Ca2+; Cu2+; D-Mannitol; chromate; NH3; Maltose; K+; Phosphate; L-Methionine; Zn2+; Sucrose; Dulcose; Spermidine; PAN; D-Methionine; N-Acetyl-D-glucosamine; Ursin; Putrescine; Riboflavin; Sorbitol; D-Mannose; Fe2+; Thyminose; Formate; L-Methionine S-oxide; Hg2+; D-Glucose; TRHL; D-Ribose; Sulfate; BIOT; Uracil; L-Glutamine; H2O; Mg; fe3; O2; CO2.

Boundary reactions, cytosol, leaves the system: Biomass; glycogen(n-1); S-Adenosyl-4-methylthio-2-oxobutanoate.

Boundary reactions, extracellular space, enters the system: L-Lysine; Thiamin; Mn2+; Deoxyadenosine; Folate; L-Tryptophan; Adenosine; GSH; Co2+; 8-Amino-7-oxononanoate; Heme; Cl-; S-Adenosyl-L-methionine; 1,2-Diacyl-sn-glycerol dioctadecanoyl; L-Cystine.

Boundary reactions, extracellular space, leaves the system: 7-8-Diaminononanoate.